Reactions with no subsystem in an organism or community that the file does not name (part 5 of 9)
Subsystem of pairedModel_Lacto_Akker (LikeScience/finding-community-objective-functions), a genome-scale metabolic model of an organism or community that the file does not name. It holds 2520 reactions.

1163. EX_gly_e:L_plantarum
   gly_e:L_plantarum <-> gly_e:pool

1164. EX_gly_e:A_muciniphila
   gly_e:A_muciniphila <-> gly_e:pool

1165. EX_ser__L_e:L_plantarum
   ser__L_e:L_plantarum <-> ser__L_e:pool

1166. EX_thr__L_e:L_plantarum
   thr__L_e:L_plantarum <-> thr__L_e:pool

1167. EX_thr__L_e:A_muciniphila
   thr__L_e:A_muciniphila <-> thr__L_e:pool

1168. EX_arg__L_e:L_plantarum
   arg__L_e:L_plantarum <-> arg__L_e:pool

1169. EX_arg__L_e:A_muciniphila
   arg__L_e:A_muciniphila <-> arg__L_e:pool

1170. EX_cgly_e:L_plantarum
   cgly_e:L_plantarum <-> cgly_e:pool

1171. EX_malt_e:L_plantarum
   malt_e:L_plantarum <-> malt_e:pool

1172. EX_anhgm_e:L_plantarum
   anhgm_e:L_plantarum <-> anhgm_e:pool

1173. EX_anhgm_e:A_muciniphila
   anhgm_e:A_muciniphila <-> anhgm_e:pool

1174. EX_arab__D_e:L_plantarum
   arab__D_e:L_plantarum <-> arab__D_e:pool

1175. EX_arab__D_e:A_muciniphila
   arab__D_e:A_muciniphila <-> arab__D_e:pool

1176. EX_fe3_e:L_plantarum
   fe3_e:L_plantarum <-> fe3_e:pool

1177. EX_fe3_e:A_muciniphila
   fe3_e:A_muciniphila <-> fe3_e:pool

1178. EX_arbt_e:L_plantarum
   arbt_e:L_plantarum <-> arbt_e:pool

1179. EX_lys__L_e:L_plantarum
   lys__L_e:L_plantarum <-> lys__L_e:pool

1180. EX_k_e:L_plantarum
   k_e:L_plantarum <-> k_e:pool

1181. EX_k_e:A_muciniphila
   k_e:A_muciniphila <-> k_e:pool

1182. EX_pro__L_e:L_plantarum
   pro__L_e:L_plantarum <-> pro__L_e:pool

1183. EX_pro__L_e:A_muciniphila
   pro__L_e:A_muciniphila <-> pro__L_e:pool

1184. EX_ala_B_e:L_plantarum
   ala_B_e:L_plantarum <-> ala_B_e:pool

1185. EX_cellb_e:L_plantarum
   cellb_e:L_plantarum <-> cellb_e:pool

1186. EX_madg_e:L_plantarum
   madg_e:L_plantarum <-> madg_e:pool

1187. EX_mbdg_e:L_plantarum
   mbdg_e:L_plantarum <-> mbdg_e:pool

1188. EX_buts_e:L_plantarum
   buts_e:L_plantarum <-> buts_e:pool

1189. EX_chols_e:L_plantarum
   chols_e:L_plantarum <-> chols_e:pool

1190. EX_chols_e:A_muciniphila
   chols_e:A_muciniphila <-> chols_e:pool

1191. EX_cit_e:L_plantarum
   cit_e:L_plantarum <-> cit_e:pool

1192. EX_cit_e:A_muciniphila
   cit_e:A_muciniphila <-> cit_e:pool

1193. EX_mg2_e:L_plantarum
   mg2_e:L_plantarum <-> mg2_e:pool

1194. EX_mg2_e:A_muciniphila
   mg2_e:A_muciniphila <-> mg2_e:pool

1195. EX_mn2_e:L_plantarum
   mn2_e:L_plantarum <-> mn2_e:pool

1196. EX_mn2_e:A_muciniphila
   mn2_e:A_muciniphila <-> mn2_e:pool

1197. EX_cobalt2_e:L_plantarum
   cobalt2_e:L_plantarum <-> cobalt2_e:pool

1198. EX_cobalt2_e:A_muciniphila
   cobalt2_e:A_muciniphila <-> cobalt2_e:pool

1199. EX_co2_e:L_plantarum
   co2_e:L_plantarum <-> co2_e:pool

1200. EX_co2_e:A_muciniphila
   co2_e:A_muciniphila <-> co2_e:pool

1201. EX_crn_e:L_plantarum
   crn_e:L_plantarum <-> crn_e:pool

1202. EX_csn_e:L_plantarum
   csn_e:L_plantarum <-> csn_e:pool

1203. EX_o2_e:L_plantarum
   o2_e:L_plantarum <-> o2_e:pool

1204. EX_o2_e:A_muciniphila
   o2_e:A_muciniphila <-> o2_e:pool

1205. EX_glu__L_e:L_plantarum
   glu__L_e:L_plantarum <-> glu__L_e:pool

1206. EX_glu__L_e:A_muciniphila
   glu__L_e:A_muciniphila <-> glu__L_e:pool

1207. EX_cytd_e:L_plantarum
   cytd_e:L_plantarum <-> cytd_e:pool

1208. EX_dha_e:L_plantarum
   dha_e:L_plantarum <-> dha_e:pool

1209. EX_dha_e:A_muciniphila
   dha_e:A_muciniphila <-> dha_e:pool

1210. EX_lac__D_e:L_plantarum
   lac__D_e:L_plantarum <-> lac__D_e:pool

1211. EX_lac__D_e:A_muciniphila
   lac__D_e:A_muciniphila <-> lac__D_e:pool

1212. EX_dmso_e:L_plantarum
   dmso_e:L_plantarum <-> dmso_e:pool

1213. EX_drib_e:L_plantarum
   drib_e:L_plantarum <-> drib_e:pool

1214. EX_ser__D_e:L_plantarum
   ser__D_e:L_plantarum <-> ser__D_e:pool

1215. EX_ser__D_e:A_muciniphila
   ser__D_e:A_muciniphila <-> ser__D_e:pool

1216. EX_etha_e:L_plantarum
   etha_e:L_plantarum <-> etha_e:pool

1217. EX_etha_e:A_muciniphila
   etha_e:A_muciniphila <-> etha_e:pool

1218. EX_fru_e:L_plantarum
   fru_e:L_plantarum <-> fru_e:pool

1219. EX_fru_e:A_muciniphila
   fru_e:A_muciniphila <-> fru_e:pool

1220. EX_fum_e:L_plantarum
   fum_e:L_plantarum <-> fum_e:pool

1221. EX_gal_e:L_plantarum
   gal_e:L_plantarum <-> gal_e:pool

1222. EX_gal_e:A_muciniphila
   gal_e:A_muciniphila <-> gal_e:pool

1223. EX_galt_e:L_plantarum
   galt_e:L_plantarum <-> galt_e:pool

1224. EX_galt_e:A_muciniphila
   galt_e:A_muciniphila <-> galt_e:pool

1225. EX_gam_e:L_plantarum
   gam_e:L_plantarum <-> gam_e:pool

1226. EX_glcn_e:L_plantarum
   glcn_e:L_plantarum <-> glcn_e:pool

1227. EX_glcn__D_e:L_plantarum
   glcn__D_e:L_plantarum <-> glcn__D_e:pool

1228. EX_glyc3p_e:L_plantarum
   glyc3p_e:L_plantarum <-> glyc3p_e:pool

1229. EX_glyald_e:L_plantarum
   glyald_e:L_plantarum <-> glyald_e:pool

1230. EX_glyb_e:L_plantarum
   glyb_e:L_plantarum <-> glyb_e:pool

1231. EX_gsn_e:L_plantarum
   gsn_e:L_plantarum <-> gsn_e:pool

1232. EX_gthox_e:L_plantarum
   gthox_e:L_plantarum <-> gthox_e:pool

1233. EX_gua_e:L_plantarum
   gua_e:L_plantarum <-> gua_e:pool

1234. EX_gua_e:A_muciniphila
   gua_e:A_muciniphila <-> gua_e:pool

1235. EX_h2s_e:L_plantarum
   h2s_e:L_plantarum <-> h2s_e:pool

1236. EX_h2s_e:A_muciniphila
   h2s_e:A_muciniphila <-> h2s_e:pool

1237. EX_3hcinnm_e:L_plantarum
   3hcinnm_e:L_plantarum <-> 3hcinnm_e:pool

1238. EX_his__L_e:L_plantarum
   his__L_e:L_plantarum <-> his__L_e:pool

1239. EX_4hphac_e:L_plantarum
   4hphac_e:L_plantarum <-> 4hphac_e:pool

1240. EX_4hphac_e:A_muciniphila
   4hphac_e:A_muciniphila <-> 4hphac_e:pool

1241. EX_hqn_e:L_plantarum
   hqn_e:L_plantarum <-> hqn_e:pool

1242. EX_hxan_e:L_plantarum
   hxan_e:L_plantarum <-> hxan_e:pool

1243. EX_hxan_e:A_muciniphila
   hxan_e:A_muciniphila <-> hxan_e:pool

1244. EX_ile__L_e:L_plantarum
   ile__L_e:L_plantarum <-> ile__L_e:pool

1245. EX_ile__L_e:A_muciniphila
   ile__L_e:A_muciniphila <-> ile__L_e:pool

1246. EX_inost_e:L_plantarum
   inost_e:L_plantarum <-> inost_e:pool

1247. EX_inost_e:A_muciniphila
   inost_e:A_muciniphila <-> inost_e:pool

1248. EX_lcts_e:L_plantarum
   lcts_e:L_plantarum <-> lcts_e:pool

1249. EX_lcts_e:A_muciniphila
   lcts_e:A_muciniphila <-> lcts_e:pool

1250. EX_malthp_e:L_plantarum
   malthp_e:L_plantarum <-> malthp_e:pool

1251. EX_man_e:L_plantarum
   man_e:L_plantarum <-> man_e:pool

1252. EX_man_e:A_muciniphila
   man_e:A_muciniphila <-> man_e:pool

1253. EX_murein5p3p_e:L_plantarum
   murein5p3p_e:L_plantarum <-> murein5p3p_e:pool

1254. EX_melib_e:L_plantarum
   melib_e:L_plantarum <-> melib_e:pool

1255. EX_melib_e:A_muciniphila
   melib_e:A_muciniphila <-> melib_e:pool

1256. EX_met__L_e:L_plantarum
   met__L_e:L_plantarum <-> met__L_e:pool

1257. EX_metox_e:L_plantarum
   metox_e:L_plantarum <-> metox_e:pool

1258. EX_metox__R_e:L_plantarum
   metox__R_e:L_plantarum <-> metox__R_e:pool

1259. EX_mmet_e:L_plantarum
   mmet_e:L_plantarum <-> mmet_e:pool

1260. EX_mnl_e:L_plantarum
   mnl_e:L_plantarum <-> mnl_e:pool

1261. EX_uaagmda_e:L_plantarum
   uaagmda_e:L_plantarum <-> uaagmda_e:pool

1262. EX_nmn_e:L_plantarum
   nmn_e:L_plantarum <-> nmn_e:pool

1263. EX_no3_e:L_plantarum
   no3_e:L_plantarum <-> no3_e:pool

1264. EX_no3_e:A_muciniphila
   no3_e:A_muciniphila <-> no3_e:pool

1265. EX_uri_e:L_plantarum
   uri_e:L_plantarum <-> uri_e:pool

1266. EX_ptrc_e:L_plantarum
   ptrc_e:L_plantarum <-> ptrc_e:pool

1267. EX_pyr_e:L_plantarum
   pyr_e:L_plantarum <-> pyr_e:pool

1268. EX_pyr_e:A_muciniphila
   pyr_e:A_muciniphila <-> pyr_e:pool

1269. EX_urate_e:L_plantarum
   urate_e:L_plantarum <-> urate_e:pool

1270. EX_val__L_e:L_plantarum
   val__L_e:L_plantarum <-> val__L_e:pool

1271. EX_val__L_e:A_muciniphila
   val__L_e:A_muciniphila <-> val__L_e:pool

1272. EX_raffin_e:L_plantarum
   raffin_e:L_plantarum <-> raffin_e:pool

1273. EX_raffin_e:A_muciniphila
   raffin_e:A_muciniphila <-> raffin_e:pool

1274. EX_rbt_e:L_plantarum
   rbt_e:L_plantarum <-> rbt_e:pool

1275. EX_rbt_e:A_muciniphila
   rbt_e:A_muciniphila <-> rbt_e:pool

1276. EX_urea_e:L_plantarum
   urea_e:L_plantarum <-> urea_e:pool

1277. EX_rib__D_e:L_plantarum
   rib__D_e:L_plantarum <-> rib__D_e:pool

1278. EX_rmn_e:L_plantarum
   rmn_e:L_plantarum <-> rmn_e:pool

1279. EX_salcn_e:L_plantarum
   salcn_e:L_plantarum <-> salcn_e:pool

1280. EX_srb__L_e:L_plantarum
   srb__L_e:L_plantarum <-> srb__L_e:pool

1281. EX_s_e:L_plantarum
   s_e:L_plantarum <-> s_e:pool

1282. EX_s_e:A_muciniphila
   s_e:A_muciniphila <-> s_e:pool

1283. EX_sucr_e:L_plantarum
   sucr_e:L_plantarum <-> sucr_e:pool

1284. EX_tartr__L_e:L_plantarum
   tartr__L_e:L_plantarum <-> tartr__L_e:pool

1285. EX_thm_e:L_plantarum
   thm_e:L_plantarum <-> thm_e:pool

1286. EX_thymd_e:L_plantarum
   thymd_e:L_plantarum <-> thymd_e:pool

1287. EX_tre_e:L_plantarum
   tre_e:L_plantarum <-> tre_e:pool

1288. EX_ura_e:L_plantarum
   ura_e:L_plantarum <-> ura_e:pool

1289. EX_xan_e:L_plantarum
   xan_e:L_plantarum <-> xan_e:pool

1290. 14GLUCANtexi:A_muciniphila
   14glucan_e:A_muciniphila -> 14glucan_p:A_muciniphila

1291. 14GLUCANabcpp:A_muciniphila
   atp_c:A_muciniphila + h2o_c:A_muciniphila + 14glucan_p:A_muciniphila -> adp_c:A_muciniphila + pi_c:A_muciniphila + h_c:A_muciniphila + 14glucan_c:A_muciniphila

1292. AAMYL:A_muciniphila
   14glucan_c:A_muciniphila -> malthx_c:A_muciniphila

1293. MLTG4:A_muciniphila
   h2o_c:A_muciniphila + malthx_c:A_muciniphila -> glc__D_c:A_muciniphila + maltpt_c:A_muciniphila

1294. HEX1:A_muciniphila
   atp_c:A_muciniphila + glc__D_c:A_muciniphila -> adp_c:A_muciniphila + h_c:A_muciniphila + g6p_c:A_muciniphila

1295. ACKr:A_muciniphila
   atp_c:A_muciniphila + ac_c:A_muciniphila <-> adp_c:A_muciniphila + actp_c:A_muciniphila

1296. PTAr:A_muciniphila
   pi_c:A_muciniphila + accoa_c:A_muciniphila <-> coa_c:A_muciniphila + actp_c:A_muciniphila

1297. ACCOAL:A_muciniphila
   atp_c:A_muciniphila + coa_c:A_muciniphila + ppa_c:A_muciniphila -> adp_c:A_muciniphila + pi_c:A_muciniphila + ppcoa_c:A_muciniphila

1298. ADK1:A_muciniphila
   atp_c:A_muciniphila + amp_c:A_muciniphila <-> 2 adp_c:A_muciniphila

1299. ADK2:A_muciniphila
   amp_c:A_muciniphila + pppi_c:A_muciniphila <-> adp_c:A_muciniphila + ppi_c:A_muciniphila

1300. ADK3:A_muciniphila
   amp_c:A_muciniphila + gtp_c:A_muciniphila <-> adp_c:A_muciniphila + gdp_c:A_muciniphila

1301. ADK4:A_muciniphila
   amp_c:A_muciniphila + itp_c:A_muciniphila <-> adp_c:A_muciniphila + idp_c:A_muciniphila

1302. ALAALAr:A_muciniphila
   atp_c:A_muciniphila + 2 ala__D_c:A_muciniphila <-> adp_c:A_muciniphila + pi_c:A_muciniphila + h_c:A_muciniphila + alaala_c:A_muciniphila

1303. ASPK:A_muciniphila
   atp_c:A_muciniphila + asp__L_c:A_muciniphila <-> adp_c:A_muciniphila + 4pasp_c:A_muciniphila

1304. ASAD:A_muciniphila
   pi_c:A_muciniphila + nadp_c:A_muciniphila + aspsa_c:A_muciniphila <-> h_c:A_muciniphila + nadph_c:A_muciniphila + 4pasp_c:A_muciniphila

1305. 2PGLYCt6:A_muciniphila
   h_e:A_muciniphila + 2pglyc_e:A_muciniphila <-> h_c:A_muciniphila + 2pglyc_c:A_muciniphila

1306. PGLYCP:A_muciniphila
   h2o_c:A_muciniphila + 2pglyc_c:A_muciniphila -> pi_c:A_muciniphila + glyclt_c:A_muciniphila

1307. GLYCLTt2r:A_muciniphila
   h_e:A_muciniphila + glyclt_e:A_muciniphila <-> h_c:A_muciniphila + glyclt_c:A_muciniphila

1308. 2S6HCCi:A_muciniphila
   h_c:A_muciniphila + akg_c:A_muciniphila + ichor_c:A_muciniphila -> pyr_c:A_muciniphila + 2shchc_c:A_muciniphila + co2_c:A_muciniphila

1309. SUCBZS:A_muciniphila
   2shchc_c:A_muciniphila -> h2o_c:A_muciniphila + sucbz_c:A_muciniphila

1310. 3PEPTabcpp:A_muciniphila
   atp_c:A_muciniphila + h2o_c:A_muciniphila + LalaDgluMdap_p:A_muciniphila -> adp_c:A_muciniphila + pi_c:A_muciniphila + h_c:A_muciniphila + LalaDgluMdap_c:A_muciniphila

1311. UM3PL:A_muciniphila
   atp_c:A_muciniphila + LalaDgluMdap_c:A_muciniphila + uamr_c:A_muciniphila -> adp_c:A_muciniphila + pi_c:A_muciniphila + h_c:A_muciniphila + ugmd_c:A_muciniphila

1312. CYTK1:A_muciniphila
   atp_c:A_muciniphila + cmp_c:A_muciniphila <-> adp_c:A_muciniphila + cdp_c:A_muciniphila

1313. CYTK2:A_muciniphila
   atp_c:A_muciniphila + dcmp_c:A_muciniphila <-> adp_c:A_muciniphila + dcdp_c:A_muciniphila

1314. DADK:A_muciniphila
   atp_c:A_muciniphila + damp_c:A_muciniphila <-> adp_c:A_muciniphila + dadp_c:A_muciniphila

1315. DGK1:A_muciniphila
   atp_c:A_muciniphila + dgmp_c:A_muciniphila <-> adp_c:A_muciniphila + dgdp_c:A_muciniphila

1316. DTMPK:A_muciniphila
   atp_c:A_muciniphila + dtmp_c:A_muciniphila <-> adp_c:A_muciniphila + dtdp_c:A_muciniphila

1317. GALKr:A_muciniphila
   atp_c:A_muciniphila + gal_c:A_muciniphila <-> adp_c:A_muciniphila + h_c:A_muciniphila + gal1p_c:A_muciniphila

1318. GK1:A_muciniphila
   atp_c:A_muciniphila + gmp_c:A_muciniphila <-> adp_c:A_muciniphila + gdp_c:A_muciniphila

1319. NDPK1:A_muciniphila
   atp_c:A_muciniphila + gdp_c:A_muciniphila <-> adp_c:A_muciniphila + gtp_c:A_muciniphila

1320. NDPK2:A_muciniphila
   atp_c:A_muciniphila + udp_c:A_muciniphila <-> adp_c:A_muciniphila + utp_c:A_muciniphila

1321. NDPK3:A_muciniphila
   atp_c:A_muciniphila + cdp_c:A_muciniphila <-> adp_c:A_muciniphila + ctp_c:A_muciniphila

1322. NDPK4:A_muciniphila
   atp_c:A_muciniphila + dtdp_c:A_muciniphila <-> adp_c:A_muciniphila + dttp_c:A_muciniphila

1323. NDPK5:A_muciniphila
   atp_c:A_muciniphila + dgdp_c:A_muciniphila <-> adp_c:A_muciniphila + dgtp_c:A_muciniphila

1324. NDPK6:A_muciniphila
   atp_c:A_muciniphila + dudp_c:A_muciniphila <-> adp_c:A_muciniphila + dutp_c:A_muciniphila

1325. NDPK7:A_muciniphila
   atp_c:A_muciniphila + dcdp_c:A_muciniphila <-> adp_c:A_muciniphila + dctp_c:A_muciniphila

1326. NDPK8:A_muciniphila
   atp_c:A_muciniphila + dadp_c:A_muciniphila <-> adp_c:A_muciniphila + datp_c:A_muciniphila

1327. PGK:A_muciniphila
   atp_c:A_muciniphila + 3pg_c:A_muciniphila <-> adp_c:A_muciniphila + 13dpg_c:A_muciniphila

1328. GAPD:A_muciniphila
   pi_c:A_muciniphila + nad_c:A_muciniphila + g3p_c:A_muciniphila <-> h_c:A_muciniphila + nadh_c:A_muciniphila + 13dpg_c:A_muciniphila

1329. PGK_1:A_muciniphila
   adp_c:A_muciniphila + 13dpg_c:A_muciniphila <-> atp_c:A_muciniphila + 3pg_c:A_muciniphila

1330. PGCD:A_muciniphila
   nad_c:A_muciniphila + 3pg_c:A_muciniphila -> h_c:A_muciniphila + nadh_c:A_muciniphila + 3php_c:A_muciniphila

1331. PSERT:A_muciniphila
   glu__L_c:A_muciniphila + 3php_c:A_muciniphila -> akg_c:A_muciniphila + pser__L_c:A_muciniphila

1332. ABTA:A_muciniphila
   akg_c:A_muciniphila + 4abut_c:A_muciniphila -> glu__L_c:A_muciniphila + sucsal_c:A_muciniphila

1333. ACGS:A_muciniphila
   glu__L_c:A_muciniphila + accoa_c:A_muciniphila -> h_c:A_muciniphila + coa_c:A_muciniphila + acglu_c:A_muciniphila

1334. ACGK:A_muciniphila
   atp_c:A_muciniphila + acglu_c:A_muciniphila -> adp_c:A_muciniphila + acg5p_c:A_muciniphila

1335. AGPR:A_muciniphila
   pi_c:A_muciniphila + nadp_c:A_muciniphila + acg5sa_c:A_muciniphila <-> h_c:A_muciniphila + nadph_c:A_muciniphila + acg5p_c:A_muciniphila

1336. 3OAR100:A_muciniphila
   h_c:A_muciniphila + nadph_c:A_muciniphila + 3odecACP_c:A_muciniphila <-> nadp_c:A_muciniphila + 3hdecACP_c:A_muciniphila

1337. 3HAD100:A_muciniphila
   3hdecACP_c:A_muciniphila -> h2o_c:A_muciniphila + tdec2eACP_c:A_muciniphila

1338. 4HTHRS:A_muciniphila
   h2o_c:A_muciniphila + phthr_c:A_muciniphila -> pi_c:A_muciniphila + 4hthr_c:A_muciniphila

1339. 4HTHRK:A_muciniphila
   atp_c:A_muciniphila + 4hthr_c:A_muciniphila -> adp_c:A_muciniphila + h_c:A_muciniphila + phthr_c:A_muciniphila

1340. PRAGSr:A_muciniphila
   atp_c:A_muciniphila + gly_c:A_muciniphila + pram_c:A_muciniphila <-> adp_c:A_muciniphila + pi_c:A_muciniphila + h_c:A_muciniphila + gar_c:A_muciniphila

1341. PYK:A_muciniphila
   adp_c:A_muciniphila + h_c:A_muciniphila + pep_c:A_muciniphila -> atp_c:A_muciniphila + pyr_c:A_muciniphila

1342. 2AGPEAT120:A_muciniphila
   atp_c:A_muciniphila + 2agpe120_c:A_muciniphila + ddca_c:A_muciniphila -> amp_c:A_muciniphila + pe120_c:A_muciniphila + ppi_c:A_muciniphila

1343. ADSL1r:A_muciniphila
   dcamp_c:A_muciniphila <-> amp_c:A_muciniphila + fum_c:A_muciniphila

1344. NTD7:A_muciniphila
   h2o_c:A_muciniphila + amp_c:A_muciniphila -> pi_c:A_muciniphila + adn_c:A_muciniphila

1345. ADNK1:A_muciniphila
   atp_c:A_muciniphila + adn_c:A_muciniphila -> adp_c:A_muciniphila + h_c:A_muciniphila + amp_c:A_muciniphila

1346. RNDR1:A_muciniphila
   adp_c:A_muciniphila + trdrd_c:A_muciniphila -> h2o_c:A_muciniphila + dadp_c:A_muciniphila + trdox_c:A_muciniphila

1347. ADKd:A_muciniphila
   damp_c:A_muciniphila + datp_c:A_muciniphila <-> 2 dadp_c:A_muciniphila

1348. GK2:A_muciniphila
   datp_c:A_muciniphila + gmp_c:A_muciniphila <-> gdp_c:A_muciniphila + dadp_c:A_muciniphila

1349. GDPDPK:A_muciniphila
   atp_c:A_muciniphila + gdp_c:A_muciniphila -> h_c:A_muciniphila + amp_c:A_muciniphila + ppgpp_c:A_muciniphila

1350. PRPPS:A_muciniphila
   atp_c:A_muciniphila + r5p_c:A_muciniphila <-> h_c:A_muciniphila + amp_c:A_muciniphila + prpp_c:A_muciniphila

1351. 3OAR120:A_muciniphila
   h_c:A_muciniphila + nadph_c:A_muciniphila + 3oddecACP_c:A_muciniphila <-> nadp_c:A_muciniphila + 3hddecACP_c:A_muciniphila

1352. 3HAD120:A_muciniphila
   3hddecACP_c:A_muciniphila -> h2o_c:A_muciniphila + tddec2eACP_c:A_muciniphila

1353. 4PEPTabcpp:A_muciniphila
   atp_c:A_muciniphila + h2o_c:A_muciniphila + LalaDgluMdapDala_p:A_muciniphila -> adp_c:A_muciniphila + pi_c:A_muciniphila + h_c:A_muciniphila + LalaDgluMdapDala_c:A_muciniphila

1354. UM4PL:A_muciniphila
   atp_c:A_muciniphila + LalaDgluMdapDala_c:A_muciniphila + uamr_c:A_muciniphila -> adp_c:A_muciniphila + pi_c:A_muciniphila + h_c:A_muciniphila + um4p_c:A_muciniphila

1355. SUCOAS:A_muciniphila
   atp_c:A_muciniphila + coa_c:A_muciniphila + succ_c:A_muciniphila <-> adp_c:A_muciniphila + pi_c:A_muciniphila + succoa_c:A_muciniphila

1356. UMPK:A_muciniphila
   atp_c:A_muciniphila + ump_c:A_muciniphila <-> adp_c:A_muciniphila + udp_c:A_muciniphila

1357. URIDK2r:A_muciniphila
   atp_c:A_muciniphila + dump_c:A_muciniphila <-> adp_c:A_muciniphila + dudp_c:A_muciniphila

1358. PYK2:A_muciniphila
   h_c:A_muciniphila + udp_c:A_muciniphila + pep_c:A_muciniphila -> pyr_c:A_muciniphila + utp_c:A_muciniphila

1359. ACHBS:A_muciniphila
   h_c:A_muciniphila + pyr_c:A_muciniphila + 2obut_c:A_muciniphila -> co2_c:A_muciniphila + 2ahbut_c:A_muciniphila

1360. KARA2:A_muciniphila
   h_c:A_muciniphila + nadph_c:A_muciniphila + 2ahbut_c:A_muciniphila <-> nadp_c:A_muciniphila + 23dhmp_c:A_muciniphila

1361. DHAD2:A_muciniphila
   23dhmp_c:A_muciniphila -> h2o_c:A_muciniphila + 3mop_c:A_muciniphila

1362. ILETA:A_muciniphila
   akg_c:A_muciniphila + ile__L_c:A_muciniphila <-> glu__L_c:A_muciniphila + 3mop_c:A_muciniphila

1363. ACOTA:A_muciniphila
   akg_c:A_muciniphila + acorn_c:A_muciniphila <-> glu__L_c:A_muciniphila + acg5sa_c:A_muciniphila

1364. ADAPAT:A_muciniphila
   glu__L_c:A_muciniphila + nal2a6o_c:A_muciniphila <-> akg_c:A_muciniphila + n6all26d_c:A_muciniphila

1365. AKGDH:A_muciniphila
   nad_c:A_muciniphila + coa_c:A_muciniphila + akg_c:A_muciniphila -> nadh_c:A_muciniphila + co2_c:A_muciniphila + succoa_c:A_muciniphila

1366. AIRCr:A_muciniphila
   co2_c:A_muciniphila + air_c:A_muciniphila <-> h_c:A_muciniphila + 5aizc_c:A_muciniphila

1367. AIRC3:A_muciniphila
   5aizc_c:A_muciniphila <-> 5caiz_c:A_muciniphila

1368. PRASCSi:A_muciniphila
   atp_c:A_muciniphila + asp__L_c:A_muciniphila + 5aizc_c:A_muciniphila -> adp_c:A_muciniphila + pi_c:A_muciniphila + h_c:A_muciniphila + 25aics_c:A_muciniphila

1369. ADSL2r:A_muciniphila
   25aics_c:A_muciniphila <-> aicar_c:A_muciniphila + fum_c:A_muciniphila

1370. AICART:A_muciniphila
   10fthf_c:A_muciniphila + aicar_c:A_muciniphila <-> fprica_c:A_muciniphila + thf_c:A_muciniphila

1371. ICH:A_muciniphila
   fprica_c:A_muciniphila -> h2o_c:A_muciniphila + imp_c:A_muciniphila

1372. 5DOAN:A_muciniphila
   h2o_c:A_muciniphila + dad_5_c:A_muciniphila -> 5drib_c:A_muciniphila + ade_c:A_muciniphila

1373. ADPT:A_muciniphila
   ade_c:A_muciniphila + prpp_c:A_muciniphila -> amp_c:A_muciniphila + ppi_c:A_muciniphila

1374. DASYN_EC:A_muciniphila
   h_c:A_muciniphila + ctp_c:A_muciniphila + 0.02 pa_EC_c:A_muciniphila <-> ppi_c:A_muciniphila + 0.02 cdpdag_EC_c:A_muciniphila

1375. CDAPPA_EC:A_muciniphila
   h2o_c:A_muciniphila + 0.02 cdpdag_EC_c:A_muciniphila -> 2 h_c:A_muciniphila + cmp_c:A_muciniphila + 0.02 pa_EC_c:A_muciniphila

1376. CMPDAi:A_muciniphila
   h2o_c:A_muciniphila + h_c:A_muciniphila + cmp_c:A_muciniphila -> nh4_c:A_muciniphila + ump_c:A_muciniphila

1377. CTPS1:A_muciniphila
   atp_c:A_muciniphila + nh4_c:A_muciniphila + utp_c:A_muciniphila -> adp_c:A_muciniphila + pi_c:A_muciniphila + 2 h_c:A_muciniphila + ctp_c:A_muciniphila

1378. DASYN120:A_muciniphila
   h_c:A_muciniphila + ctp_c:A_muciniphila + pa120_c:A_muciniphila -> ppi_c:A_muciniphila + cdpdddecg_c:A_muciniphila

1379. PGSA120:A_muciniphila
   glyc3p_c:A_muciniphila + cdpdddecg_c:A_muciniphila -> h_c:A_muciniphila + cmp_c:A_muciniphila + pgp120_c:A_muciniphila

1380. CMPt6:A_muciniphila
   h_e:A_muciniphila + cmp_e:A_muciniphila <-> h_c:A_muciniphila + cmp_c:A_muciniphila

1381. 3OAR121:A_muciniphila
   h_c:A_muciniphila + nadph_c:A_muciniphila + 3ocddec5eACP_c:A_muciniphila -> nadp_c:A_muciniphila + 3hcddec5eACP_c:A_muciniphila

1382. 3HAD121:A_muciniphila
   3hcddec5eACP_c:A_muciniphila -> h2o_c:A_muciniphila + t3c5ddeceACP_c:A_muciniphila

1383. ACODA:A_muciniphila
   h2o_c:A_muciniphila + acorn_c:A_muciniphila -> ac_c:A_muciniphila + orn_c:A_muciniphila

1384. ACt4pp:A_muciniphila
   na1_p:A_muciniphila + ac_p:A_muciniphila <-> na1_c:A_muciniphila + ac_c:A_muciniphila

1385. CITACt:A_muciniphila
   ac_c:A_muciniphila + cit_e:A_muciniphila -> ac_e:A_muciniphila + cit_c:A_muciniphila

1386. ACtex:A_muciniphila
   ac_e:A_muciniphila <-> ac_p:A_muciniphila

1387. EX_ac_e:A_muciniphila
   ac_e:A_muciniphila <-> ac_e:pool

1388. ACONT:A_muciniphila
   cit_c:A_muciniphila <-> icit_c:A_muciniphila

1389. ACONTb:A_muciniphila
   h2o_c:A_muciniphila + acon_C_c:A_muciniphila <-> icit_c:A_muciniphila

1390. ICDHyr:A_muciniphila
   nadp_c:A_muciniphila + icit_c:A_muciniphila <-> nadph_c:A_muciniphila + akg_c:A_muciniphila + co2_c:A_muciniphila

1391. ALATA_L:A_muciniphila
   akg_c:A_muciniphila + ala__L_c:A_muciniphila <-> glu__L_c:A_muciniphila + pyr_c:A_muciniphila

1392. ASPTA:A_muciniphila
   akg_c:A_muciniphila + asp__L_c:A_muciniphila <-> glu__L_c:A_muciniphila + oaa_c:A_muciniphila

1393. DHFS:A_muciniphila
   atp_c:A_muciniphila + glu__L_c:A_muciniphila + dhpt_c:A_muciniphila -> adp_c:A_muciniphila + pi_c:A_muciniphila + h_c:A_muciniphila + dhf_c:A_muciniphila

1394. DHFOR2:A_muciniphila
   nadp_c:A_muciniphila + dhf_c:A_muciniphila <-> nadph_c:A_muciniphila + fol_c:A_muciniphila

1395. FOLR2:A_muciniphila
   nadph_c:A_muciniphila + fol_c:A_muciniphila -> nadp_c:A_muciniphila + dhf_c:A_muciniphila

1396. DHFR:A_muciniphila
   h_c:A_muciniphila + nadph_c:A_muciniphila + dhf_c:A_muciniphila <-> nadp_c:A_muciniphila + thf_c:A_muciniphila

1397. 3OAR140:A_muciniphila
   h_c:A_muciniphila + nadph_c:A_muciniphila + 3omrsACP_c:A_muciniphila <-> nadp_c:A_muciniphila + 3hmrsACP_c:A_muciniphila

1398. 3HAD140:A_muciniphila
   3hmrsACP_c:A_muciniphila -> h2o_c:A_muciniphila + tmrs2eACP_c:A_muciniphila

1399. ACONTa:A_muciniphila
   cit_c:A_muciniphila <-> h2o_c:A_muciniphila + acon_C_c:A_muciniphila

1400. AGDC:A_muciniphila
   h2o_c:A_muciniphila + acgam6p_c:A_muciniphila -> ac_c:A_muciniphila + gam6p_c:A_muciniphila

1401. DAPDA:A_muciniphila
   h2o_c:A_muciniphila + n6all26d_c:A_muciniphila <-> ac_c:A_muciniphila + 26dap_LL_c:A_muciniphila

1402. DAPE:A_muciniphila
   26dap_LL_c:A_muciniphila <-> 26dap__M_c:A_muciniphila

1403. DAPDC:A_muciniphila
   h_c:A_muciniphila + 26dap__M_c:A_muciniphila -> co2_c:A_muciniphila + lys__L_c:A_muciniphila

1404. CO2t:A_muciniphila
   co2_e:A_muciniphila <-> co2_c:A_muciniphila

1405. CO2tpp:A_muciniphila
   co2_p:A_muciniphila <-> co2_c:A_muciniphila

1406. GLYCL_2:A_muciniphila
   nh4_c:A_muciniphila + nadh_c:A_muciniphila + co2_c:A_muciniphila + mlthf_c:A_muciniphila -> nad_c:A_muciniphila + gly_c:A_muciniphila + thf_c:A_muciniphila

1407. GCCa:A_muciniphila
   h_c:A_muciniphila + gly_c:A_muciniphila + lpro_c:A_muciniphila -> co2_c:A_muciniphila + alpro_c:A_muciniphila

1408. GCCb:A_muciniphila
   thf_c:A_muciniphila + alpro_c:A_muciniphila -> nh4_c:A_muciniphila + mlthf_c:A_muciniphila + dhlpro_c:A_muciniphila

1409. GCCc:A_muciniphila
   nad_c:A_muciniphila + dhlpro_c:A_muciniphila -> h_c:A_muciniphila + nadh_c:A_muciniphila + lpro_c:A_muciniphila

1410. 3OAR141:A_muciniphila
   h_c:A_muciniphila + nadph_c:A_muciniphila + 3ocmrs7eACP_c:A_muciniphila -> nadp_c:A_muciniphila + 3hcmrs7eACP_c:A_muciniphila

1411. 3HAD141:A_muciniphila
   3hcmrs7eACP_c:A_muciniphila -> h2o_c:A_muciniphila + t3c7mrseACP_c:A_muciniphila

1412. AGMDA:A_muciniphila
   h2o_c:A_muciniphila + agm_c:A_muciniphila -> nh4_c:A_muciniphila + h_c:A_muciniphila + Ncbmpts_c:A_muciniphila

1413. CBPAH:A_muciniphila
   2 h2o_c:A_muciniphila + 2 h_c:A_muciniphila + Ncbmpts_c:A_muciniphila -> nh4_c:A_muciniphila + hco3_c:A_muciniphila + ptrc_c:A_muciniphila

1414. ACCOAC:A_muciniphila
   atp_c:A_muciniphila + hco3_c:A_muciniphila + accoa_c:A_muciniphila -> adp_c:A_muciniphila + pi_c:A_muciniphila + h_c:A_muciniphila + malcoa_c:A_muciniphila

1415. 3OAR160:A_muciniphila
   h_c:A_muciniphila + nadph_c:A_muciniphila + 3opalmACP_c:A_muciniphila <-> nadp_c:A_muciniphila + 3hpalmACP_c:A_muciniphila

1416. 3HAD160:A_muciniphila
   3hpalmACP_c:A_muciniphila -> h2o_c:A_muciniphila + tpalm2eACP_c:A_muciniphila

1417. AHCi:A_muciniphila
   h2o_c:A_muciniphila + ahcys_c:A_muciniphila <-> adn_c:A_muciniphila + hcys__L_c:A_muciniphila

1418. METS:A_muciniphila
   5mthf_c:A_muciniphila + hcys__L_c:A_muciniphila -> h_c:A_muciniphila + met__L_c:A_muciniphila + thf_c:A_muciniphila

1419. 3OAR161:A_muciniphila
   h_c:A_muciniphila + nadph_c:A_muciniphila + 3ocpalm9eACP_c:A_muciniphila -> nadp_c:A_muciniphila + 3hcpalm9eACP_c:A_muciniphila

1420. 3HAD161:A_muciniphila
   3hcpalm9eACP_c:A_muciniphila -> h2o_c:A_muciniphila + t3c9palmeACP_c:A_muciniphila

1421. AHMMPS_1:A_muciniphila
   h2o_c:A_muciniphila + air_c:A_muciniphila -> pi_c:A_muciniphila + 0.5 o2_c:A_muciniphila + 4ahmmp_c:A_muciniphila + gcald_c:A_muciniphila

1422. HMPK1:A_muciniphila
   atp_c:A_muciniphila + 4ahmmp_c:A_muciniphila -> adp_c:A_muciniphila + h_c:A_muciniphila + 4ampm_c:A_muciniphila

1423. PMPK:A_muciniphila
   atp_c:A_muciniphila + 4ampm_c:A_muciniphila -> adp_c:A_muciniphila + 2mahmp_c:A_muciniphila

1424. TMPPP:A_muciniphila
   h_c:A_muciniphila + 2mahmp_c:A_muciniphila + 4mpetz_c:A_muciniphila -> ppi_c:A_muciniphila + thmmp_c:A_muciniphila

1425. G1PCTYT:A_muciniphila
   h_c:A_muciniphila + ctp_c:A_muciniphila + g1p_c:A_muciniphila <-> ppi_c:A_muciniphila + cdpglc_c:A_muciniphila

1426. CDPGLC46DH:A_muciniphila
   cdpglc_c:A_muciniphila -> h2o_c:A_muciniphila + cdp4dh6doglc_c:A_muciniphila

1427. CDP4D6DGLCRx:A_muciniphila
   h_c:A_muciniphila + nadh_c:A_muciniphila + cdp4dh6doglc_c:A_muciniphila -> h2o_c:A_muciniphila + nad_c:A_muciniphila + cdp4dh36ddglc_c:A_muciniphila

1428. CDPABEQS:A_muciniphila
   h_c:A_muciniphila + nadh_c:A_muciniphila + cdp4dh36ddglc_c:A_muciniphila -> nad_c:A_muciniphila + cdpabeq_c:A_muciniphila

1429. OALT:A_muciniphila
   cdpabeq_c:A_muciniphila + udcdpgalrmnman_c:A_muciniphila -> h_c:A_muciniphila + cdp_c:A_muciniphila + udcpo4_c:A_muciniphila

1430. PYK4:A_muciniphila
   h_c:A_muciniphila + pep_c:A_muciniphila + cdp_c:A_muciniphila -> pyr_c:A_muciniphila + ctp_c:A_muciniphila

1431. DASYN140:A_muciniphila
   h_c:A_muciniphila + ctp_c:A_muciniphila + pa140_c:A_muciniphila -> ppi_c:A_muciniphila + cdpdtdecg_c:A_muciniphila

1432. PGSA140:A_muciniphila
   glyc3p_c:A_muciniphila + cdpdtdecg_c:A_muciniphila -> h_c:A_muciniphila + cmp_c:A_muciniphila + pgp140_c:A_muciniphila

1433. 3OAR180:A_muciniphila
   h_c:A_muciniphila + nadph_c:A_muciniphila + 3ooctdACP_c:A_muciniphila <-> nadp_c:A_muciniphila + 3hoctaACP_c:A_muciniphila

1434. 3HAD180:A_muciniphila
   3hoctaACP_c:A_muciniphila -> h2o_c:A_muciniphila + toctd2eACP_c:A_muciniphila

1435. AKP1:A_muciniphila
   3 h2o_c:A_muciniphila + ahdt_c:A_muciniphila -> 3 pi_c:A_muciniphila + 2 h_c:A_muciniphila + dhnpt_c:A_muciniphila

1436. DHNPA_1:A_muciniphila
   dhnpt_c:A_muciniphila -> gcald_c:A_muciniphila + 2ahhmp_c:A_muciniphila

1437. DHPS:A_muciniphila
   4abz_c:A_muciniphila + 2ahhmp_c:A_muciniphila -> h2o_c:A_muciniphila + dhpt_c:A_muciniphila

1438. ALAALAD:A_muciniphila
   h2o_c:A_muciniphila + alaala_c:A_muciniphila -> 2 ala__D_c:A_muciniphila

1439. ALAR:A_muciniphila
   ala__L_c:A_muciniphila <-> ala__D_c:A_muciniphila

1440. DALAt2r:A_muciniphila
   h_e:A_muciniphila + ala__D_e:A_muciniphila <-> h_c:A_muciniphila + ala__D_c:A_muciniphila

1441. 3OAR181:A_muciniphila
   h_c:A_muciniphila + nadph_c:A_muciniphila + 3ocvac11eACP_c:A_muciniphila -> nadp_c:A_muciniphila + 3hcvac11eACP_c:A_muciniphila

1442. 3HAD181:A_muciniphila
   3hcvac11eACP_c:A_muciniphila -> h2o_c:A_muciniphila + t3c11vaceACP_c:A_muciniphila

1443. ALKP:A_muciniphila
   h2o_c:A_muciniphila + dhap_c:A_muciniphila -> pi_c:A_muciniphila + dha_c:A_muciniphila

1444. DHAt:A_muciniphila
   dha_e:A_muciniphila <-> dha_c:A_muciniphila

1445. ACPPAT120:A_muciniphila
   pi_c:A_muciniphila + h_c:A_muciniphila + ddcaACP_c:A_muciniphila -> ACP_c:A_muciniphila + ddcap_c:A_muciniphila

1446. AACPS1:A_muciniphila
   atp_c:A_muciniphila + ttdca_c:A_muciniphila + ACP_c:A_muciniphila -> amp_c:A_muciniphila + ppi_c:A_muciniphila + myrsACP_c:A_muciniphila

1447. 3OAS160:A_muciniphila
   h_c:A_muciniphila + malACP_c:A_muciniphila + myrsACP_c:A_muciniphila -> co2_c:A_muciniphila + ACP_c:A_muciniphila + 3opalmACP_c:A_muciniphila

1448. AACPS2:A_muciniphila
   atp_c:A_muciniphila + ttdcea_c:A_muciniphila + ACP_c:A_muciniphila -> amp_c:A_muciniphila + ppi_c:A_muciniphila + tdeACP_c:A_muciniphila

1449. GALT:A_muciniphila
   h_c:A_muciniphila + utp_c:A_muciniphila + gal1p_c:A_muciniphila <-> ppi_c:A_muciniphila + udpgal_c:A_muciniphila

1450. NNATr:A_muciniphila
   atp_c:A_muciniphila + h_c:A_muciniphila + nicrnt_c:A_muciniphila <-> ppi_c:A_muciniphila + dnad_c:A_muciniphila

1451. NADS1:A_muciniphila
   atp_c:A_muciniphila + nh4_c:A_muciniphila + dnad_c:A_muciniphila -> h_c:A_muciniphila + nad_c:A_muciniphila + amp_c:A_muciniphila + ppi_c:A_muciniphila

1452. 3OAR40:A_muciniphila
   h_c:A_muciniphila + nadph_c:A_muciniphila + actACP_c:A_muciniphila <-> nadp_c:A_muciniphila + 3haACP_c:A_muciniphila

1453. 3HAD40:A_muciniphila
   3haACP_c:A_muciniphila -> h2o_c:A_muciniphila + but2eACP_c:A_muciniphila

1454. EAR40x:A_muciniphila
   h_c:A_muciniphila + nadh_c:A_muciniphila + but2eACP_c:A_muciniphila -> nad_c:A_muciniphila + butACP_c:A_muciniphila

1455. 3OAS60:A_muciniphila
   h_c:A_muciniphila + malACP_c:A_muciniphila + butACP_c:A_muciniphila -> co2_c:A_muciniphila + ACP_c:A_muciniphila + 3ohexACP_c:A_muciniphila

1456. 3OAR60:A_muciniphila
   h_c:A_muciniphila + nadph_c:A_muciniphila + 3ohexACP_c:A_muciniphila <-> nadp_c:A_muciniphila + 3hhexACP_c:A_muciniphila

1457. 3HAD60:A_muciniphila
   3hhexACP_c:A_muciniphila -> h2o_c:A_muciniphila + thex2eACP_c:A_muciniphila

1458. AMPMS:A_muciniphila
   h2o_c:A_muciniphila + air_c:A_muciniphila -> 4 h_c:A_muciniphila + 4ampm_c:A_muciniphila + 2 for_c:A_muciniphila

1459. FORtppi:A_muciniphila
   for_c:A_muciniphila -> for_p:A_muciniphila

1460. FORtex:A_muciniphila
   for_e:A_muciniphila <-> for_p:A_muciniphila

1461. FTHFLi:A_muciniphila
   atp_c:A_muciniphila + for_c:A_muciniphila + thf_c:A_muciniphila -> 10fthf_c:A_muciniphila + adp_c:A_muciniphila + pi_c:A_muciniphila

1462. GARFT:A_muciniphila
   10fthf_c:A_muciniphila + gar_c:A_muciniphila <-> h_c:A_muciniphila + thf_c:A_muciniphila + fgam_c:A_muciniphila

1463. PRFGS:A_muciniphila
   atp_c:A_muciniphila + h2o_c:A_muciniphila + gln__L_c:A_muciniphila + fgam_c:A_muciniphila -> adp_c:A_muciniphila + glu__L_c:A_muciniphila + pi_c:A_muciniphila + h_c:A_muciniphila + fpram_c:A_muciniphila

1464. PRAIS:A_muciniphila
   atp_c:A_muciniphila + fpram_c:A_muciniphila -> adp_c:A_muciniphila + pi_c:A_muciniphila + 2 h_c:A_muciniphila + air_c:A_muciniphila

1465. AIRC2:A_muciniphila
   atp_c:A_muciniphila + hco3_c:A_muciniphila + air_c:A_muciniphila -> adp_c:A_muciniphila + pi_c:A_muciniphila + h_c:A_muciniphila + 5caiz_c:A_muciniphila

1466. 3OAR80:A_muciniphila
   h_c:A_muciniphila + nadph_c:A_muciniphila + 3ooctACP_c:A_muciniphila <-> nadp_c:A_muciniphila + 3hoctACP_c:A_muciniphila

1467. 3HAD80:A_muciniphila
   3hoctACP_c:A_muciniphila -> h2o_c:A_muciniphila + toct2eACP_c:A_muciniphila

1468. AMPMS2:A_muciniphila
   h2o_c:A_muciniphila + nad_c:A_muciniphila + air_c:A_muciniphila -> 3 h_c:A_muciniphila + nadh_c:A_muciniphila + 4ampm_c:A_muciniphila + 2 for_c:A_muciniphila

1469. 3OAS100:A_muciniphila
   h_c:A_muciniphila + malACP_c:A_muciniphila + ocACP_c:A_muciniphila -> co2_c:A_muciniphila + ACP_c:A_muciniphila + 3odecACP_c:A_muciniphila

1470. AACPS3:A_muciniphila
   atp_c:A_muciniphila + hdca_c:A_muciniphila + ACP_c:A_muciniphila -> amp_c:A_muciniphila + ppi_c:A_muciniphila + palmACP_c:A_muciniphila

1471. 3OAS180:A_muciniphila
   h_c:A_muciniphila + malACP_c:A_muciniphila + palmACP_c:A_muciniphila -> co2_c:A_muciniphila + ACP_c:A_muciniphila + 3ooctdACP_c:A_muciniphila

1472. AACPS4:A_muciniphila
   atp_c:A_muciniphila + hdcea_c:A_muciniphila + ACP_c:A_muciniphila -> amp_c:A_muciniphila + ppi_c:A_muciniphila + hdeACP_c:A_muciniphila

1473. 3OAS181:A_muciniphila
   h_c:A_muciniphila + malACP_c:A_muciniphila + hdeACP_c:A_muciniphila -> co2_c:A_muciniphila + ACP_c:A_muciniphila + 3ocvac11eACP_c:A_muciniphila

1474. AACPS5:A_muciniphila
   atp_c:A_muciniphila + ocdcea_c:A_muciniphila + ACP_c:A_muciniphila -> amp_c:A_muciniphila + ppi_c:A_muciniphila + octeACP_c:A_muciniphila

1475. ACPPAT181:A_muciniphila
   pi_c:A_muciniphila + h_c:A_muciniphila + octeACP_c:A_muciniphila -> ACP_c:A_muciniphila + ocdceap_c:A_muciniphila

1476. AACPS6:A_muciniphila
   atp_c:A_muciniphila + ocdca_c:A_muciniphila + ACP_c:A_muciniphila -> amp_c:A_muciniphila + ppi_c:A_muciniphila + ocdcaACP_c:A_muciniphila

1477. ACPPAT180:A_muciniphila
   pi_c:A_muciniphila + h_c:A_muciniphila + ocdcaACP_c:A_muciniphila -> ACP_c:A_muciniphila + ocdcap_c:A_muciniphila

1478. AACPS7:A_muciniphila
   atp_c:A_muciniphila + ddca_c:A_muciniphila + ACP_c:A_muciniphila -> amp_c:A_muciniphila + ppi_c:A_muciniphila + ddcaACP_c:A_muciniphila

1479. 3OAS140:A_muciniphila
   h_c:A_muciniphila + malACP_c:A_muciniphila + ddcaACP_c:A_muciniphila -> co2_c:A_muciniphila + ACP_c:A_muciniphila + 3omrsACP_c:A_muciniphila

1480. AACPS8:A_muciniphila
   atp_c:A_muciniphila + ACP_c:A_muciniphila + dca_c:A_muciniphila -> amp_c:A_muciniphila + ppi_c:A_muciniphila + dcaACP_c:A_muciniphila

1481. 3OAS120:A_muciniphila
   h_c:A_muciniphila + malACP_c:A_muciniphila + dcaACP_c:A_muciniphila -> co2_c:A_muciniphila + ACP_c:A_muciniphila + 3oddecACP_c:A_muciniphila

1482. AACPS9:A_muciniphila
   atp_c:A_muciniphila + ACP_c:A_muciniphila + octa_c:A_muciniphila -> amp_c:A_muciniphila + ppi_c:A_muciniphila + ocACP_c:A_muciniphila